One subsystem of EMBL GEMs Butyrivibrio proteoclasticus B316, a genome-scale metabolic model of Butyrivibrio proteoclasticus B316: 116 reactions and 42 genes.
The model file names no subsystems; reactions are grouped by the subsystem or pathway that their identifiers have in BiGG, VMH, KEGG or MetaCyc, so a group may be only a fragment of its pathway.

1. 3-oxoacyl-[acyl-carrier-protein] reductase (n-C4:0), EC 1.1.1.100
   Acetoacetyl-ACP + H+ + NADPH <=> (3R)-3-Hydroxyacyl-[acyl-carrier protein] + NADP+  (cytosol)
   Genes: WP_013280659.1 or WP_013281878.1

2. 3-hydroxyacyl-[acyl-carrier-protein] dehydratase (n-C4:0), EC 4.2.1.58
   (3R)-3-Hydroxyacyl-[acyl-carrier protein] => But-2-enoyl-[acyl-carrier protein] + H2O  (cytosol)
   Genes: WP_013280662.1

3. Enoyl-[acyl-carrier-protein] reductase (NADH) (n-C4:0), EC 2.3.1.-
   But-2-enoyl-[acyl-carrier protein] + H+ + NADH => Butyryl-ACP (n-C4:0ACP) + NAD+  (cytosol)
   Genes: WP_013280657.1

4. 3-oxoacyl-[acyl-carrier-protein] synthase (n-C6:0), EC 2.3.1.86
   Butyryl-ACP (n-C4:0ACP) + H+ + Malonyl-[acyl-carrier protein] => 3-Oxohexanoyl-[acyl-carrier protein] + Acyl carrier protein + CO2  (cytosol)
   Genes: WP_013280660.1

5. 3-oxoacyl-[acyl-carrier-protein] reductase (n-C6:0), EC 2.3.1.86
   3-Oxohexanoyl-[acyl-carrier protein] + H+ + NADPH <=> (R)-3-Hydroxyhexanoyl-[acyl-carrier protein] + NADP+  (cytosol)
   Genes: WP_013280659.1 or WP_013281878.1

6. 3-hydroxyacyl-[acyl-carrier-protein] dehydratase (n-C6:0), EC 4.2.1.59
   (R)-3-Hydroxyhexanoyl-[acyl-carrier protein] => H2O + Trans-Hex-2-enoyl-[acyl-carrier protein]  (cytosol)
   Genes: WP_013280662.1

7. Enoyl-[acyl-carrier-protein] reductase (NADH) (n-C6:0), EC 2.3.1.-
   H+ + NADH + Trans-Hex-2-enoyl-[acyl-carrier protein] => Hexanoyl-ACP (n-C6:0ACP) + NAD+  (cytosol)
   Genes: WP_013280657.1

8. 3-oxoacyl-[acyl-carrier-protein] synthase (n-C8:0), EC 2.3.1.86
   H+ + Hexanoyl-ACP (n-C6:0ACP) + Malonyl-[acyl-carrier protein] => 3-Oxooctanoyl-[acyl-carrier protein] + Acyl carrier protein + CO2  (cytosol)
   Genes: WP_013280660.1

9. 3-oxoacyl-[acyl-carrier-protein] reductase (n-C8:0), EC 2.3.1.86
   3-Oxooctanoyl-[acyl-carrier protein] + H+ + NADPH <=> (R)-3-Hydroxyoctanoyl-[acyl-carrier protein] + NADP+  (cytosol)
   Genes: WP_013280659.1 or WP_013281878.1

10. 3-hydroxyacyl-[acyl-carrier-protein] dehydratase (n-C8:0), EC 4.2.1.59
   (R)-3-Hydroxyoctanoyl-[acyl-carrier protein] => H2O + Trans-Oct-2-enoyl-[acyl-carrier protein]  (cytosol)
   Genes: WP_013280662.1

11. Enoyl-[acyl-carrier-protein] reductase (NADH) (n-C8:0), EC 2.3.1.-
   H+ + NADH + Trans-Oct-2-enoyl-[acyl-carrier protein] => NAD+ + Octanoyl-ACP (n-C8:0ACP)  (cytosol)
   Genes: WP_013280657.1

12. 3-oxoacyl-[acyl-carrier-protein] synthase (n-C10:0), EC 2.3.1.86
   H+ + Malonyl-[acyl-carrier protein] + Octanoyl-ACP (n-C8:0ACP) => 3-Oxodecanoyl-[acyl-carrier protein] + Acyl carrier protein + CO2  (cytosol)
   Genes: WP_013280660.1

13. 3-oxoacyl-[acyl-carrier-protein] reductase (n-C10:0), EC 2.3.1.86
   3-Oxodecanoyl-[acyl-carrier protein] + H+ + NADPH <=> (R)-3-Hydroxydecanoyl-[acyl-carrier protein] + NADP+  (cytosol)
   Genes: WP_013280659.1 or WP_013281878.1

14. 3-hydroxyacyl-[acyl-carrier-protein] dehydratase (n-C10:0), EC 4.2.1.59
   (R)-3-Hydroxydecanoyl-[acyl-carrier protein] => H2O + Trans-Dec-2-enoyl-[acyl-carrier protein]  (cytosol)
   Genes: WP_013280662.1

15. Enoyl-[acyl-carrier-protein] reductase (NADH) (n-C10:0), EC 2.3.1.-
   H+ + NADH + Trans-Dec-2-enoyl-[acyl-carrier protein] => Decanoyl-ACP (n-C10:0ACP) + NAD+  (cytosol)
   Genes: WP_013280657.1

16. 3-oxoacyl-[acyl-carrier-protein] synthase (n-C12:0), EC 2.3.1.86
   Decanoyl-ACP (n-C10:0ACP) + H+ + Malonyl-[acyl-carrier protein] => 3-Oxododecanoyl-[acyl-carrier protein] + Acyl carrier protein + CO2  (cytosol)
   Genes: WP_013280660.1

17. 3-oxoacyl-[acyl-carrier-protein] reductase (n-C12:0), EC 2.3.1.86
   3-Oxododecanoyl-[acyl-carrier protein] + H+ + NADPH <=> (R)-3-Hydroxydodecanoyl-[acyl-carrier protein] + NADP+  (cytosol)
   Genes: WP_013280659.1 or WP_013281878.1

18. 3-hydroxyacyl-[acyl-carrier-protein] dehydratase (n-C12:0), EC 4.2.1.59
   (R)-3-Hydroxydodecanoyl-[acyl-carrier protein] => H2O + Trans-Dodec-2-enoyl-[acyl-carrier protein]  (cytosol)
   Genes: WP_013280662.1

19. Enoyl-[acyl-carrier-protein] reductase (NADH) (n-C12:0), EC 2.3.1.-
   H+ + NADH + Trans-Dodec-2-enoyl-[acyl-carrier protein] => Dodecanoyl-ACP (n-C12:0ACP) + NAD+  (cytosol)
   Genes: WP_013280657.1

20. 3-oxoacyl-[acyl-carrier-protein] synthase (n-C14:0), EC 2.3.1.86
   Dodecanoyl-ACP (n-C12:0ACP) + H+ + Malonyl-[acyl-carrier protein] => 3-Oxotetradecanoyl-[acyl-carrier protein] + Acyl carrier protein + CO2  (cytosol)
   Genes: WP_013280660.1

21. 3-oxoacyl-[acyl-carrier-protein] reductase (n-C14:0), EC 2.3.1.86
   3-Oxotetradecanoyl-[acyl-carrier protein] + H+ + NADPH <=> (R)-3-Hydroxytetradecanoyl-[acyl-carrier protein] + NADP+  (cytosol)
   Genes: WP_013280659.1 or WP_013281878.1

22. 3-hydroxyacyl-[acyl-carrier-protein] dehydratase (n-C14:0), EC 4.2.1.59
   (R)-3-Hydroxytetradecanoyl-[acyl-carrier protein] => H2O + Trans-Tetradec-2-enoyl-[acyl-carrier protein]  (cytosol)
   Genes: WP_013280662.1

23. Enoyl-[acyl-carrier-protein] reductase (NADH) (n-C14:0), EC 2.3.1.-
   H+ + NADH + Trans-Tetradec-2-enoyl-[acyl-carrier protein] => Myristoyl-ACP (n-C14:0ACP) + NAD+  (cytosol)
   Genes: WP_013280657.1

24. 3-oxoacyl-[acyl-carrier-protein] synthase (n-C16:0), EC 2.3.1.86
   H+ + Malonyl-[acyl-carrier protein] + Myristoyl-ACP (n-C14:0ACP) => 3-Oxohexadecanoyl-[acyl-carrier protein] + Acyl carrier protein + CO2  (cytosol)
   Genes: WP_013280660.1

25. 3-oxoacyl-[acyl-carrier-protein] reductase (n-C16:0), EC 2.3.1.86
   3-Oxohexadecanoyl-[acyl-carrier protein] + H+ + NADPH <=> R-3-hydroxypalmitoyl-[acyl-carrier protein] + NADP+  (cytosol)
   Genes: WP_013280659.1 or WP_013281878.1

26. 3-hydroxyacyl-[acyl-carrier-protein] dehydratase (n-C16:0), EC 4.2.1.59
   R-3-hydroxypalmitoyl-[acyl-carrier protein] => H2O + Trans-Hexadec-2-enoyl-[acyl-carrier protein]  (cytosol)
   Genes: WP_013280662.1

27. Enoyl-[acyl-carrier-protein] reductase (NADH) (n-C16:0), EC 1.3.1.9
   H+ + NADH + Trans-Hexadec-2-enoyl-[acyl-carrier protein] => NAD+ + Palmitoyl-ACP (n-C16:0ACP)  (cytosol)
   Genes: WP_013280657.1

28. 3-oxoacyl-[acyl-carrier-protein] synthase (n-C18:0), EC 2.3.1.41
   H+ + Malonyl-[acyl-carrier protein] + Palmitoyl-ACP (n-C16:0ACP) => 3-Oxooctadecanoyl-[acyl-carrier protein] + Acyl carrier protein + CO2  (cytosol)
   Genes: WP_013280660.1

29. 3-oxoacyl-[acyl-carrier-protein] reductase (n-C18:0), EC 1.1.1.100
   3-Oxooctadecanoyl-[acyl-carrier protein] + H+ + NADPH <=> (R)-3-Hydroxyoctadecanoyl-[acyl-carrier protein] + NADP+  (cytosol)
   Genes: WP_013280659.1 or WP_013281878.1

30. 3-hydroxyacyl-[acyl-carrier-protein] dehydratase (n-C18:0), EC 4.2.1.61
   (R)-3-Hydroxyoctadecanoyl-[acyl-carrier protein] => H2O + Trans-octadec-2-enoyl-[acyl-carrier protein]  (cytosol)
   Genes: WP_013280662.1

31. Enoyl-[acyl-carrier-protein] reductase (NADH) (n-C18:0), EC 1.3.1.9
   H+ + NADH + Trans-octadec-2-enoyl-[acyl-carrier protein] => NAD+ + Octadecanoyl-ACP (n-C18:0ACP)  (cytosol)
   Genes: WP_013280657.1

32. Acyl-[acyl-carrier-protein] synthetase (n-C14:0), EC 6.2.1.20
   Acyl carrier protein + ATP + Tetradecanoate (n-C14:0) => AMP + Myristoyl-ACP (n-C14:0ACP) + Diphosphate  (cytosol)

33. Acyl-[acyl-carrier-protein] synthetase  (n-C16:0), EC 6.2.1.20
   Acyl carrier protein + ATP + Hexadecanoate (n-C16:0) => AMP + Palmitoyl-ACP (n-C16:0ACP) + Diphosphate  (cytosol)

34. Acyl-[acyl-carrier-protein] synthetase  (n-C16:1)
   Acyl carrier protein + ATP + Hexadecenoate (n-C16:1) => AMP + Cis-hexadec-9-enoyl-[acyl-carrier protein] (n-C16:1) + Diphosphate  (cytosol)

35. 3-oxoacyl-[acyl-carrier-protein] synthase (n-C18:1), EC 2.3.1.179
   H+ + Cis-hexadec-9-enoyl-[acyl-carrier protein] (n-C16:1) + Malonyl-[acyl-carrier protein] => 3-oxo-cis-vacc-11-enoyl-[acyl-carrier protein] + Acyl carrier protein + CO2  (cytosol)
   Genes: WP_013280660.1

36. 3-oxoacyl-[acyl-carrier-protein] reductase (n-C18:1), EC 1.1.1.100
   3-oxo-cis-vacc-11-enoyl-[acyl-carrier protein] + H+ + NADPH => (R)-3-hydroxy-cis-vacc-11-enoyl-[acyl-carrier protein] + NADP+  (cytosol)
   Genes: WP_013280659.1 or WP_013281878.1

37. 3-hydroxyacyl-[acyl-carrier-protein] dehydratase (n-C18:1), EC 4.2.1.61
   (R)-3-hydroxy-cis-vacc-11-enoyl-[acyl-carrier protein] => H2O + Trans-3-cis-11-vacceoyl-[acyl-carrier protein]  (cytosol)
   Genes: WP_013280662.1

38. Enoyl-[acyl-carrier-protein] reductase (NADH) (n-C18:1), EC 1.3.1.9
   H+ + NADH + Trans-3-cis-11-vacceoyl-[acyl-carrier protein] => NAD+ + Cis-octadec-11-enoyl-[acyl-carrier protein] (n-C18:1)  (cytosol)
   Genes: WP_013280657.1

39. Acyl-[acyl-carrier-protein] synthetase  (n-C18:1)
   Acyl carrier protein + ATP + Octadecenoate (n-C18:1) => AMP + Cis-octadec-11-enoyl-[acyl-carrier protein] (n-C18:1) + Diphosphate  (cytosol)

40. Acyl-[acyl-carrier-protein] synthetase  (n-C18:0), EC 6.2.1.20
   Acyl carrier protein + ATP + Octadecanoate (n-C18:0) => AMP + Octadecanoyl-ACP (n-C18:0ACP) + Diphosphate  (cytosol)

41. Acyl-[acyl-carrier-protein] synthetase  (n-C12:0), EC 6.2.1.
   Acyl carrier protein + ATP + Dodecanoate (n-C12:0) => AMP + Dodecanoyl-ACP (n-C12:0ACP) + Diphosphate  (cytosol)

42. Acyl-[acyl-carrier-protein] synthetase  (n-C10:0), EC 6.2.1.20
   Acyl carrier protein + ATP + Decanoate (n-C10:0) => AMP + Decanoyl-ACP (n-C10:0ACP) + Diphosphate  (cytosol)

43. Trans-2-decenoyl-ACP isomerase
   Trans-Dec-2-enoyl-[acyl-carrier protein] <=> Cis-dec-3-enoyl-[acyl-carrier protein] (n-C10:1)  (cytosol)

44. 3-oxoacyl-[acyl-carrier-protein] synthase (n-C12:1), EC 2.3.1.41
   Cis-dec-3-enoyl-[acyl-carrier protein] (n-C10:1) + H+ + Malonyl-[acyl-carrier protein] => 3-oxo-cis-dodec-5-enoyl-[acyl-carrier protein] + Acyl carrier protein + CO2  (cytosol)
   Genes: WP_013280660.1

45. 3-oxoacyl-[acyl-carrier-protein] reductase (n-C12:1), EC 1.1.1.100
   3-oxo-cis-dodec-5-enoyl-[acyl-carrier protein] + H+ + NADPH => (R)-3-hydroxy-cis-dodec-5-enoyl-[acyl-carrier protein] + NADP+  (cytosol)
   Genes: WP_013280659.1 or WP_013281878.1

46. 3-hydroxyacyl-[acyl-carrier-protein] dehydratase (n-C12:1), EC 4.2.1.61
   (R)-3-hydroxy-cis-dodec-5-enoyl-[acyl-carrier protein] => H2O + Trans-3-cis-5-dodecenoyl-[acyl-carrier protein]  (cytosol)
   Genes: WP_013280662.1

47. Enoyl-[acyl-carrier-protein] reductase (NADH) (n-C12:1), EC 1.3.1.9
   H+ + NADH + Trans-3-cis-5-dodecenoyl-[acyl-carrier protein] => Cis-dodec-5-enoyl-[acyl-carrier protein] (n-C12:1) + NAD+  (cytosol)
   Genes: WP_013280657.1

48. 3-oxoacyl-[acyl-carrier-protein] synthase (n-C14:1), EC 2.3.1.41
   Cis-dodec-5-enoyl-[acyl-carrier protein] (n-C12:1) + H+ + Malonyl-[acyl-carrier protein] => 3-oxo-cis-myristol-7-eoyl-[acyl-carrier protein] + Acyl carrier protein + CO2  (cytosol)
   Genes: WP_013280660.1

49. 3-oxoacyl-[acyl-carrier-protein] reductase (n-C14:1), EC 1.1.1.100
   3-oxo-cis-myristol-7-eoyl-[acyl-carrier protein] + H+ + NADPH => (R)-3-hydroxy-cis-myristol-7-eoyl-[acyl-carrier protein] + NADP+  (cytosol)
   Genes: WP_013280659.1 or WP_013281878.1

50. 3-hydroxyacyl-[acyl-carrier-protein] dehydratase (n-C14:1), EC 4.2.1.61
   (R)-3-hydroxy-cis-myristol-7-eoyl-[acyl-carrier protein] => H2O + Trans-3-cis-7-myristoleoyl-[acyl-carrier protein]  (cytosol)
   Genes: WP_013280662.1

51. Enoyl-[acyl-carrier-protein] reductase (NADH) (n-C14:1), EC 1.3.1.9
   H+ + NADH + Trans-3-cis-7-myristoleoyl-[acyl-carrier protein] => NAD+ + Cis-tetradec-7-enoyl-[acyl-carrier protein] (n-C14:1)  (cytosol)
   Genes: WP_013280657.1

52. 3-oxoacyl-[acyl-carrier-protein] synthase (n-C16:1), EC 2.3.1.41
   H+ + Malonyl-[acyl-carrier protein] + Cis-tetradec-7-enoyl-[acyl-carrier protein] (n-C14:1) => 3-oxo-cis-palm-9-eoyl-[acyl-carrier protein] + Acyl carrier protein + CO2  (cytosol)
   Genes: WP_013280660.1

53. 3-oxoacyl-[acyl-carrier-protein] reductase (n-C16:1), EC 1.1.1.100
   3-oxo-cis-palm-9-eoyl-[acyl-carrier protein] + H+ + NADPH => (R)-3-hydroxy-cis-palm-9-eoyl-[acyl-carrier protein] + NADP+  (cytosol)
   Genes: WP_013280659.1 or WP_013281878.1

54. 3-hydroxyacyl-[acyl-carrier-protein] dehydratase (n-C16:1), EC 4.2.1.61
   (R)-3-hydroxy-cis-palm-9-eoyl-[acyl-carrier protein] => H2O + Trans-3-cis-9-palmitoleoyl-[acyl-carrier protein]  (cytosol)
   Genes: WP_013280662.1

55. Enoyl-[acyl-carrier-protein] reductase (NADH) (n-C16:1), EC 1.3.1.9
   H+ + NADH + Trans-3-cis-9-palmitoleoyl-[acyl-carrier protein] => Cis-hexadec-9-enoyl-[acyl-carrier protein] (n-C16:1) + NAD+  (cytosol)
   Genes: WP_013280657.1

56. D-alanine-D-alanine ligase (reversible), EC 6.3.2.4
   2 D-Alanine + ATP <=> ADP + D-Alanyl-D-alanine + H+ + Phosphate  (cytosol)
   Genes: WP_013281926.1 or WP_013282176.1

57. UDP-N-acetylmuramoyl-L-alanyl-D-glutamyl-meso-2,6-diaminopimeloyl-D-alanyl-D-alanine synthetase, EC 6.3.2.10
   D-Alanyl-D-alanine + ATP + UDP-N-acetylmuramoyl-L-alanyl-D-gamma-glutamyl-meso-2,6-diaminopimelate => ADP + H+ + Phosphate + UDP-N-acetylmuramoyl-L-alanyl-D-glutamyl-meso-2,6-diaminopimeloyl-D-alanyl-D-alanine  (cytosol)
   Genes: WP_013282177.1

58. Phospho-N-acetylmuramoyl-pentapeptide-transferase (meso-2,6-diaminopimelate), EC 2.7.8.13
   Undecaprenyl phosphate + UDP-N-acetylmuramoyl-L-alanyl-D-glutamyl-meso-2,6-diaminopimeloyl-D-alanyl-D-alanine => Undecaprenyl-diphospho-N-acetylmuramoyl-L-alanyl-D-glutamyl-meso-2,6-diaminopimeloyl-D-alanyl-D-alanine + UMP  (cytosol)
   Genes: WP_013281254.1

59. UDP-N-acetylglucosamine-N-acetylmuramyl-(pentapeptide)pyrophosphoryl-undecaprenol N-acetylglucosamine transferase, EC 2.4.1.227
   UDP-N-acetyl-D-glucosamine + Undecaprenyl-diphospho-N-acetylmuramoyl-L-alanyl-D-glutamyl-meso-2,6-diaminopimeloyl-D-alanyl-D-alanine => H+ + Undecaprenyl-diphospho-N-acetylmuramoyl-(N-acetylglucosamine)-L-ala-D-glu-meso-2,6-diaminopimeloyl-D-ala-D-ala + UDP  (cytosol)
   Genes: WP_013279441.1

60. Ethanolamine ammonia-lyase, EC 4.3.1.7
   Ethanolamine => Acetaldehyde + Ammonium  (cytosol)

61. Fatty-acid-CoA ligase (decanoate transport via vectoral Co-A coupling)
   ATP [cytosol] + CoA [cytosol] + Decanoate (n-C10:0) [periplasm] + H+ [periplasm] => AMP [cytosol] + Decanoyl-CoA (n-C10:0CoA) [cytosol] + H+ [cytosol] + Diphosphate [cytosol]
   Genes: WP_013279657.1 or WP_013280892.1

62. Fatty-acid-CoA thioesterase (decanoate), EC 3.1.2.2
   Decanoyl-CoA (n-C10:0CoA) + H2O => CoA + Decanoate (n-C10:0) + H+  (cytosol)

63. Fatty-acid-CoA ligase (dodecanoate transport via vectoral Co-A coupling)
   ATP [cytosol] + CoA [cytosol] + Dodecanoate (n-C12:0) [periplasm] + H+ [periplasm] => AMP [cytosol] + Dodecanoyl-CoA (n-C12:0CoA) [cytosol] + H+ [cytosol] + Diphosphate [cytosol]
   Genes: WP_013279657.1 or WP_013280892.1

64. Fatty-acid-CoA thioesterase (dodecanoate), EC 3.1.2.2
   Dodecanoyl-CoA (n-C12:0CoA) + H2O => CoA + Dodecanoate (n-C12:0) + H+  (cytosol)

65. Fatty-acid-CoA ligase (tetradecanoate transport via vectoral Co-A coupling)
   ATP [cytosol] + CoA [cytosol] + H+ [periplasm] + Tetradecanoate (n-C14:0) [periplasm] => AMP [cytosol] + H+ [cytosol] + Diphosphate [cytosol] + Tetradecanoyl-CoA (n-C14:0CoA) [cytosol]
   Genes: WP_013279657.1 or WP_013280892.1

66. Fatty-acid-CoA thioesterase (tetradecanoate), EC 3.1.2.2
   H2O + Tetradecanoyl-CoA (n-C14:0CoA) => CoA + H+ + Tetradecanoate (n-C14:0)  (cytosol)

67. Fatty-acid-CoA ligase (tetradecenoate transport via vectoral Co-A coupling)
   ATP [cytosol] + CoA [cytosol] + H+ [periplasm] + Tetradecenoate (n-C14:1) [periplasm] => AMP [cytosol] + H+ [cytosol] + Diphosphate [cytosol] + Tetradecenoyl-CoA (n-C14:1CoA) [cytosol]
   Genes: WP_013279657.1 or WP_013280892.1

68. Fatty-acid-CoA ligase (hexadecanoate transport via vectoral Co-A coupling)
   ATP [cytosol] + CoA [cytosol] + H+ [periplasm] + Hexadecanoate (n-C16:0) [periplasm] => AMP [cytosol] + H+ [cytosol] + Palmitoyl-CoA (n-C16:0CoA) [cytosol] + Diphosphate [cytosol]
   Genes: WP_013279657.1 or WP_013280892.1

69. Fatty-acid-CoA thioesterase (hexadecanoate), EC 3.1.2.22
   H2O + Palmitoyl-CoA (n-C16:0CoA) => CoA + H+ + Hexadecanoate (n-C16:0)  (cytosol)

70. Fatty-acid-CoA ligase (hexadecenoate transport via vectoral Co-A coupling)
   ATP [cytosol] + CoA [cytosol] + H+ [periplasm] + Hexadecenoate (n-C16:1) [periplasm] => AMP [cytosol] + H+ [cytosol] + Hexadecenoyl-CoA (n-C16:1CoA) [cytosol] + Diphosphate [cytosol]
   Genes: WP_013279657.1 or WP_013280892.1

71. Fatty-acid-CoA thioesterase (hexadecenoate)
   H2O + Hexadecenoyl-CoA (n-C16:1CoA) => CoA + H+ + Hexadecenoate (n-C16:1)  (cytosol)

72. Fatty-acid-CoA ligase (octadecanoate transport via vectoral Co-A coupling)
   ATP [cytosol] + CoA [cytosol] + H+ [periplasm] + Octadecanoate (n-C18:0) [periplasm] => AMP [cytosol] + H+ [cytosol] + Diphosphate [cytosol] + Stearoyl-CoA (n-C18:0CoA) [cytosol]
   Genes: WP_013279657.1 or WP_013280892.1

73. Fatty-acid-CoA ligase (octadecenoate transport via vectoral Co-A coupling)
   ATP [cytosol] + CoA [cytosol] + H+ [periplasm] + Octadecenoate (n-C18:1) [periplasm] => AMP [cytosol] + H+ [cytosol] + Octadecenoyl-CoA (n-C18:1CoA) [cytosol] + Diphosphate [cytosol]
   Genes: WP_013279657.1 or WP_013280892.1

74. Fatty-acid-CoA thioesterase (octadecenoate)
   H2O + Octadecenoyl-CoA (n-C18:1CoA) => CoA + H+ + Octadecenoate (n-C18:1)  (cytosol)

75. Fatty-acid-CoA ligase (hexanoate transport via vectoral Co-A coupling)
   ATP [cytosol] + CoA [cytosol] + H+ [periplasm] + Hexanoate (n-C6:0) [periplasm] => AMP [cytosol] + H+ [cytosol] + Hexanoyl-CoA (n-C6:0CoA) [cytosol] + Diphosphate [cytosol]
   Genes: WP_013279657.1 or WP_013280892.1

76. Fatty-acid-CoA thioesterase (hexanoate)
   H2O + Hexanoyl-CoA (n-C6:0CoA) => CoA + H+ + Hexanoate (n-C6:0)  (cytosol)

77. Fatty-acid-CoA ligase (octanoate transport via vectoral Co-A coupling)
   ATP [cytosol] + CoA [cytosol] + H+ [periplasm] + Octanoate (n-C8:0) [periplasm] => AMP [cytosol] + H+ [cytosol] + Octanoyl-CoA (n-C8:0CoA) [cytosol] + Diphosphate [cytosol]
   Genes: WP_013279657.1 or WP_013280892.1

78. Fatty-acid-CoA thioesterase (octanoate)
   H2O + Octanoyl-CoA (n-C8:0CoA) => CoA + H+ + Octanoate (n-C8:0)  (cytosol)

79. Glucosamine-1-phosphate N-acetyltransferase, EC 2.3.1.157
   Acetyl-CoA + D-Glucosamine 1-phosphate => N-Acetyl-D-glucosamine 1-phosphate + CoA + H+  (cytosol)
   Genes: WP_026661461.1

80. UDP-N-acetylglucosamine diphosphorylase, EC 2.7.7.23
   N-Acetyl-D-glucosamine 1-phosphate + H+ + UTP => Diphosphate + UDP-N-acetyl-D-glucosamine  (cytosol)
   Genes: WP_026661461.1

81. UDP-N-acetylglucosamine 1-carboxyvinyltransferase, EC 2.5.1.7
   Phosphoenolpyruvate + UDP-N-acetyl-D-glucosamine => Phosphate + UDP-N-acetyl-3-O-(1-carboxyvinyl)-D-glucosamine  (cytosol)
   Genes: WP_013279966.1

82. UDP-N-acetylenolpyruvoylglucosamine reductase, EC 1.3.1.98
   H+ + NADPH + UDP-N-acetyl-3-O-(1-carboxyvinyl)-D-glucosamine => NADP+ + UDP-N-acetylmuramate  (cytosol)
   Genes: WP_085954372.1

83. UDP-N-acetylmuramoyl-L-alanine synthetase, EC 6.3.2.8
   L-Alanine + ATP + UDP-N-acetylmuramate => ADP + H+ + Phosphate + UDP-N-acetylmuramoyl-L-alanine  (cytosol)
   Genes: WP_013279694.1

84. UDP-N-acetylmuramoyl-L-alanyl-D-glutamate synthetase, EC 6.3.2.9
   ATP + D-Glutamate + UDP-N-acetylmuramoyl-L-alanine => ADP + H+ + Phosphate + UDP-N-acetylmuramoyl-L-alanyl-D-glutamate  (cytosol)
   Genes: WP_013281253.1

85. UDP-N-acetylmuramoyl-L-alanyl-D-glutamyl-meso-2,6-diaminopimelate synthetase, EC 6.3.2.13
   Meso-2,6-Diaminoheptanedioate + ATP + UDP-N-acetylmuramoyl-L-alanyl-D-glutamate => ADP + H+ + Phosphate + UDP-N-acetylmuramoyl-L-alanyl-D-gamma-glutamyl-meso-2,6-diaminopimelate  (cytosol)
   Genes: WP_013281382.1

86. Alpha-D-glucose cytidylyltransferase, EC 2.7.7.33
   CTP + D-Glucose 1-phosphate + H+ <=> Diphosphate + CDP-glucose  (cytosol)
   Genes: WP_013281896.1

87. CDP glucose 4 6 dehydratase, EC 4.2.1.45
   CDP-glucose => H2O + CDP-4-dehydro-6-deoxy-D-glucose  (cytosol)

88. CDP 4 dehydro 6 deoxyglucose reductase
   H+ + NADH + CDP-4-dehydro-6-deoxy-D-glucose => H2O + NAD+ + CDP-4-dehydro-3-6-dideoxy-D-glucose  (cytosol)

89. CDP abequose synthase
   H+ + NADH + CDP-4-dehydro-3-6-dideoxy-D-glucose => NAD+ + CDP-abequose  (cytosol)

90. Abequosyl transferase
   CDP-abequose + Undecaprenyl diphosphate galactose-rhamnose-mannose => CDP + H+ + Undecaprenyl diphosphate galactose-rhamnose-mannose-abequose  (cytosol)

91. O-antigen Acetyl-Transferase
   Acetyl-CoA + Undecaprenyl diphosphate galactose-rhamnose-mannose-abequose => CoA + Undecaprenyl diphosphate galactose-rhamnose-mannose-abequose-acetyl  (cytosol)

92. Glucose-1-phosphate thymidylyltransferase, EC 2.7.7.24
   DTTP + D-Glucose 1-phosphate + H+ => DTDPglucose + Diphosphate  (cytosol)
   Genes: WP_013279563.1 or WP_013279949.1 or WP_013281896.1

93. DTDPglucose 4,6-dehydratase, EC 4.2.1.46
   DTDPglucose => DTDP-4-dehydro-6-deoxy-D-glucose + H2O  (cytosol)
   Genes: WP_013279564.1 or WP_013279948.1 or WP_013280510.1 or WP_013281696.1 or WP_013281698.1 or WP_013281930.1

94. DTDP-4-dehydrorhamnose 3,5-epimerase, EC 5.1.3.13
   DTDP-4-dehydro-6-deoxy-D-glucose => DTDP-4-dehydro-6-deoxy-L-mannose  (cytosol)
   Genes: WP_013279951.1 or WP_013280507.1

95. DTDP-4-dehydrorhamnose reductase, EC 1.1.1.133
   DTDP-4-dehydro-6-deoxy-L-mannose + H+ + NADPH => DTDP-L-rhamnose + NADP+  (cytosol)
   Genes: WP_013279981.1 or WP_013281968.1

96. Rhamnosyl transferase
   DTDP-L-rhamnose + Undecaprenyl diphosphate galactose => DTDP + H+ + Undecaprenyl diphosphate galactose-rhamnose  (cytosol)

97. Mannosyl transferase
   GDP-D-mannose + Undecaprenyl diphosphate galactose-rhamnose => GDP + H+ + Undecaprenyl diphosphate galactose-rhamnose-mannose  (cytosol)

98. Glutamine-fructose-6-phosphate transaminase, EC 2.6.1.16
   D-Fructose 6-phosphate + L-Glutamine => D-Glucosamine 6-phosphate + L-Glutamate  (cytosol)
   Genes: WP_013280224.1 or WP_013281655.1

99. Phosphoglucosamine mutase, EC 5.4.2.10
   D-Glucosamine 1-phosphate <=> D-Glucosamine 6-phosphate  (cytosol)
   Genes: WP_013281971.1

100. Glutamate racemase, EC 5.1.1.3
   D-Glutamate <=> L-Glutamate  (cytosol)
   Genes: WP_013282301.1

101. Murein D,D-carboxypeptidase (murein5p3p) (periplasm), EC 3.4.16.4
   H2O + Two linked disacharide pentapeptide and tripeptide murein units (uncrosslinked, middle of chain) => D-Alanine + Two linked disacharide tetrapeptide and tripeptide murein units (uncrosslinked, middle of chain)  (extracellular space)
   Genes: WP_013282306.1 or WP_052301809.1

102. Murein polymerizing transglycosylase
   2 Undecaprenyl-diphospho-N-acetylmuramoyl-(N-acetylglucosamine)-L-ala-D-glu-meso-2,6-diaminopimeloyl-D-ala-D-ala => 2 H+ + Two linked disacharide pentapeptide murein units (uncrosslinked, middle of chain) + 2 Undecaprenyl diphosphate  (extracellular space)
   Genes: WP_013281845.1

103. Murein crosslinking transpeptidase 1A:(A2pm->D-ala) (periplasm)
   Two linked disacharide pentapeptide murein units (uncrosslinked, middle of chain) => D-Alanine + Two disacharide linked murein units, pentapeptide crosslinked tetrapeptide (A2pm->D-ala) (middle of chain)  (extracellular space)
   Genes: WP_013281845.1

104. Murein D,D-carboxypeptidase (murein5px4p) (periplasm), EC 3.4.16.4
   H2O + Two disacharide linked murein units, pentapeptide crosslinked tetrapeptide (A2pm->D-ala) (middle of chain) => D-Alanine + Two disacharide linked murein units, tetrapeptide corsslinked tetrapeptide (A2pm->D-ala) (middle of chain)  (extracellular space)
   Genes: WP_013282306.1 or WP_052301809.1

105. Murein crosslinking transpeptidase 1B:(A2pm->A2pm) (periplasm)
   Two linked disacharide pentapeptide murein units (uncrosslinked, middle of chain) => D-Alanyl-D-alanine + Two disacharide linked murein units, pentapeptide corsslinked tripeptide (A2pm->A2pm) (middle of chain)  (extracellular space)
   Genes: WP_013281845.1

106. Murein D,D-carboxypeptidase (murein5p5p) (periplasm), EC 3.4.16.4
   H2O + Two linked disacharide pentapeptide murein units (uncrosslinked, middle of chain) => D-Alanine + Two linked disacharide pentapeptide and tetrapeptide murein units (uncrosslinked, middle of chain)  (extracellular space)
   Genes: WP_013282306.1 or WP_052301809.1

107. Murein D,D-carboxypeptidase (murein5p4p) (periplasm), EC 3.4.16.4
   H2O + Two linked disacharide pentapeptide and tetrapeptide murein units (uncrosslinked, middle of chain) => D-Alanine + Two linked disacharide tetrapeptide murein units (uncrosslinked, middle of chain)  (extracellular space)
   Genes: WP_013282306.1 or WP_052301809.1

108. Murein polymerizing transglycosylase 2 (three linked units)
   Two linked disacharide pentapeptide murein units (uncrosslinked, middle of chain) + Undecaprenyl-diphospho-N-acetylmuramoyl-(N-acetylglucosamine)-L-ala-D-glu-meso-2,6-diaminopimeloyl-D-ala-D-ala => H+ + Three linked disacharide pentapeptide murein units (uncrosslinked, middle of chain) + Undecaprenyl diphosphate  (extracellular space)
   Genes: WP_013281845.1

109. Murein crosslinking transpeptidase 1A:(A2pm->D-ala) (periplasm)
   Three linked disacharide pentapeptide murein units (uncrosslinked, middle of chain) => 2 D-Alanine + Three disacharide linked murein units (pentapeptide crosslinked tetrapeptide (A2pm->D-ala) tetrapeptide corsslinked tetrapeptide (A2pm->D-ala)) (middle of chain)  (extracellular space)
   Genes: WP_013281845.1

110. Murein D,D-carboxypeptidase (murein5px4px4p) (periplasm), EC 3.4.16.4
   H2O + Three disacharide linked murein units (pentapeptide crosslinked tetrapeptide (A2pm->D-ala) tetrapeptide corsslinked tetrapeptide (A2pm->D-ala)) (middle of chain) => D-Alanine + Three disacharide linked murein units (tetrapeptide crosslinked tetrapeptide (A2pm->D-ala) & tetrapeptide corsslinked tetrapeptide (A2pm->D-ala)) (middle of chain)  (extracellular space)
   Genes: WP_013282306.1 or WP_052301809.1

111. Undecaprenyl-diphosphatase
   H2O + Undecaprenyl diphosphate => H+ + Phosphate + Undecaprenyl phosphate  (cytosol)

112. Undecaprenol-phosphate galactosephosphotransferase
   2 H+ + Undecaprenyl phosphate + UDPgalactose => UMP + Undecaprenyl diphosphate galactose  (cytosol)

113. UDPglucose 6-dehydrogenase, EC 1.1.1.22
   H2O + 2 NAD+ + UDPglucose => 3 H+ + 2 NADH + UDP-D-glucuronate  (cytosol)
   Genes: WP_013280226.1

114. GDP-mannose mannosyl hydrolase
   GDP-D-mannose + H2O => GDP + H+ + D-Mannose  (cytosol)
   Genes: WP_052301800.1

115. GDP-mannose phyrophosphatase, EC 3.6.1.21
   GDP-D-mannose + H2O => GMP + 2 H+ + D-Mannose 1-phosphate  (cytosol)
   Genes: WP_013280126.1

116. Mannose-1-phosphate guanylyltransferase (GDP), EC 2.7.7.22
   GDP + H+ + D-Mannose 1-phosphate => GDP-D-mannose + Phosphate  (cytosol)
   Genes: WP_013279559.1

Genes: WP_013280662.1, WP_013280659.1, WP_013281878.1, WP_013280660.1, WP_013281926.1, WP_013282176.1, WP_013280657.1, WP_013279657.1, WP_013280892.1, WP_026661461.1, WP_013281896.1, WP_013279563.1, WP_013279949.1, WP_052301800.1, WP_013280126.1, WP_013280224.1, WP_013281655.1, WP_013282301.1, WP_013279559.1, WP_013281845.1, WP_013282306.1, WP_052301809.1, WP_013281254.1, WP_013281971.1, WP_013279951.1, WP_013280507.1, WP_013279981.1, WP_013281968.1, WP_013279564.1, WP_013279948.1, WP_013280510.1, WP_013281696.1, WP_013281698.1, WP_013281930.1, WP_013281382.1, WP_013279966.1, WP_013279441.1, WP_013281253.1, WP_013279694.1, WP_085954372.1, WP_013280226.1, WP_013282177.1

Subsystem: Cell Envelope Biosynthesis